Reactions with no subsystem in Escherichia coli EC4437
Subsystem of AGORA2 Escherichia coli EC4437, a genome-scale metabolic model of Escherichia coli EC4437, version 2.01. It holds 39 reactions and 21 genes.

1. ATP synthase (four protons for one ATP), periplasmatic (ATPS4pp)
   ADP [cytosol] + 4 proton [periplasm] + hydrogenphosphate [cytosol] -> ATP [cytosol] + Water [cytosol] + 3 proton [cytosol]

2. cytochrome oxidase bd (ubiquinol-8: 2 protons), periplasmatic (CYTBDpp)
   2 proton [cytosol] + 0.5 O2 [cytosol] + Ubiquinol-8 [cytosol] -> Water [cytosol] + 2 proton [periplasm] + Ubiquinone-8 [cytosol]

3. formate dehydrogenase (quinone-8: 2 protons), periplasmatic (FDH2pp)
   Formate [cytosol] + 3 proton [cytosol] + Ubiquinone-8 [cytosol] -> Carbon dioxide [cytosol] + 2 proton [periplasm] + Ubiquinol-8 [cytosol]

4. FMNH2-dependent monooxygenase (FDMO), EC 1.14.14.5
   Reduced FMN + Isethionic acid + O2 -> FMN + glycolaldehyde + Water + proton + Sulfite  (cytosol)
   Genes: WP_000055981.1 or ECEC4437_RS19420

5. FMNH2-dependent monooxygenase (methanesulfonate) (FDMO2), EC 1.14.14.34, 1.14.14.5, 1.14.14.
   Reduced FMN + methanesulfonate + O2 -> formaldehyde + FMN + Water + proton + Sulfite  (cytosol)
   Genes: ECEC4437_RS19420 or WP_000055981.1

6. FMNH2-dependent monooxygenase (ethanesulfonate) (FDMO3)
   ethanesulfonate + Reduced FMN + O2 -> Acetaldehyde + FMN + Water + proton + Sulfite  (cytosol)
   Genes: ECEC4437_RS19420 or WP_000055981.1

7. FMNH2-dependent monooxygenase (butanesulfonate) (FDMO4), EC 1.14.14.5
   butanesulfonate + Reduced FMN + O2 -> Butanal + FMN + Water + proton + Sulfite  (cytosol)
   Genes: WP_000055981.1 or ECEC4437_RS19420

8. FMN-dependent monooxygenase (hexanesulfonate) (FDMO5)
   Reduced FMN + hexanesulfonate + O2 -> FMN + Water + proton + hexanal + Sulfite  (cytosol)
   Genes: ECEC4437_RS19420 or WP_000055981.1

9. FMNH2-dependent monooxygenase (sulfoacetate) (FDMO6)
   Reduced FMN + O2 + sulfoacetate -> FMN + glyoxylate + Water + proton + Sulfite  (cytosol)
   Genes: ECEC4437_RS19420 or WP_000055981.1

10. Fe2 NAD oxidoreductase (FE2DH)
   2 Fe2+ + proton + Nicotinamide adenine dinucleotide <-> 2 Fe3+ + Nicotinamide adenine dinucleotide - reduced  (cytosol)
   Genes: ECEC4437_RS20050

11. bio1
   0.0030965 10-Formyltetrahydrofolate + 0.0030965 2-Demethylmenaquinone 8 + 0.0030965 5-Methyltetrahydrofolate + 0.0030965 acyl carrier protein + 0.025011 Peptidoglycan polymer (n subunits) + 0.0030965 Adenosylcobalamin + 0.42793 L-alanine + 0.0030965 S-Adenosyl-L-methionine + 0.2467 L-arginine + 0.20083 L-asparagine + 0.20083 L-aspartate + 40.1102 ATP + 0.0030965 calcium(2+) + 0.0030965 Chloride + 0.010648 cardiolipin (tetraoctadecanoyl, n-C18:0) + 0.010648 cardiolipin (14-methyl-hexadecanoyl, anteiso-C17) + 0.010648 cardiolipin (15-methyl-hexadecanoyl, iso-C17) + 0.0030965 Coenzyme A + 0.0030965 Co2+ + 0.025011 core oligosaccharide lipid A + 0.084104 CTP + 0.0030965 Cu2+ + 0.076147 L-cysteine + 0.015925 dATP + 0.016117 dCTP + 0.016117 dGTP + DNA replication + 0.02504 dTDP-L-rhamnose + 0.015925 dTTP + 0.0030965 Flavin adenine dinucleotide oxidized + 0.0030965 Fe2+ + 0.0030965 Fe3+ + 0.21909 L-glutamine + 0.21909 L-glutamate + 0.50987 Glycine + 0.0030965 Reduced glutathione + 0.13541 GTP + 35.5403 Water + 0.079264 L-histidine + 0.2418 L-isoleucine + 0.0030965 potassium + 0.02504 KDO(2)-lipid IV(A) with laurate + 0.37539 L-leucine + 0.28544 L-lysine + 0.1278 L-methionine + 0.0030965 magnesium + 0.0030965 Mn2+ + 0.0030965 Menaquinone 8 + 0.0030965 Nicotinamide adenine dinucleotide + 0.0030965 Nicotinamide adenine dinucleotide phosphate + 0.010648 phosphatidylethanolamine (dioctadecanoyl, n-C18:0) + 0.010648 Phosphatidylethanolamine (14-methyl-hexadecanoyl, anteiso-C17) + 0.010648 Phosphatidylethanolamine (15-methyl-hexadecanoyl, iso-C17) + 0.010648 Phosphatidylglycerol (dioctadecanoyl, n-C18:0) + 0.010648 Phosphatidylglycerol (14-methyl-hexadecanoyl, anteiso-C17) + 0.010648 Phosphatidylglycerol (15-methyl-hexadecanoyl, iso-C17) + 0.15452 L-phenylalanine + 0.0030965 Protoheme + 0.18435 L-proline + Protein biosynthesis + 0.0030965 Putrescine + 0.0030965 Pyridoxal 5-phosphate + 0.0030965 Ubiquinone-8 + 0.0030965 Riboflavin + RNA transcription + 0.17946 L-serine + 0.0030965 Siroheme + 0.0030965 sulfate + 0.0030965 Spermidine + 0.0030965 5,6,7,8-Tetrahydrofolate + 0.0030965 Thiamine diphosphate + 0.21107 L-threonine + 0.047202 L-tryptophan + 0.12068 L-tyrosine + 0.025011 Undecaprenyl diphosphate + 0.090832 UTP + 0.35223 L-valine + 0.0030965 Zinc -> 0.025011 Peptidoglycan polymer (n-1 subunits) + 40 ADP + 0.0030965 apoprotein + Produced biomass + 0.0030965 Cobinamide + 0.0030965 5,6-Dimethylbenzimidazole + 40 proton + 39.9969 hydrogenphosphate + 0.4846 Diphosphate  (cytosol)

12. flavin reductase (NAD) (FLVRx), EC 1.5.1.36, 1.5.1.41
   proton + Nicotinamide adenine dinucleotide - reduced + Riboflavin -> Nicotinamide adenine dinucleotide + Reduced riboflavin  (cytosol)
   Genes: ECEC4437_RS21545

13. frdo (FRDO), EC 1.18.1.2
   Reduced ferredoxin + Nicotinamide adenine dinucleotide phosphate -> Oxidized ferredoxin + proton + Nicotinamide adenine dinucleotide phosphate - reduced  (cytosol)
   Genes: WP_001287049.1 or WP_000796310.1 or ECEC4437_RS01955

14. hydrogen:ferredoxin oxidoreductase (HYD4), EC 1.12.7.2
   Reduced ferredoxin -> Oxidized ferredoxin + Hydrogen  (cytosol)

15. hydrogenase (ubiquinone-8: 2 protons), periplasmatic (HYD1pp)
   Hydrogen [cytosol] + 2 proton [cytosol] + Ubiquinone-8 [cytosol] -> 2 proton [periplasm] + Ubiquinol-8 [cytosol]

16. Hydrogenase (menaquinone8: 2 protons), periplasmatic (HYD2pp)
   Hydrogen [cytosol] + 2 proton [cytosol] + Menaquinone 8 [cytosol] -> 2 proton [periplasm] + Menaquinol 8 [cytosol]

17. Cytochrome oxidase, proton pump (Menaquinol), periplasmatic (CYOmqpp)
   4 proton [cytosol] + Menaquinol 8 [cytosol] + 0.5 O2 [cytosol] -> Water [cytosol] + 4 proton [periplasm] + Menaquinone 8 [cytosol]

18. NADH dehydrogenase (menaquinone-8 & 0 protons) (NADH10), EC 1.6.5.3
   proton + Menaquinone 8 + Nicotinamide adenine dinucleotide - reduced -> Menaquinol 8 + Nicotinamide adenine dinucleotide  (cytosol)
   Genes: ECEC4437_RS17770 or WP_001301763.1

19. cytochrome oxidase bd (menaquinol-8: 2 protons), periplasmatic (CYTBD2pp)
   2 proton [cytosol] + Menaquinol 8 [cytosol] + 0.5 O2 [cytosol] -> Water [cytosol] + 2 proton [periplasm] + Menaquinone 8 [cytosol]

20. Dimethyl sulfoxide reductase (Menaquinol 8) (DMSOR1), EC 1.8.5.3
   Dimethyl sulfoxide + Menaquinol 8 -> Dimethyl sulfide + Water + Menaquinone 8  (cytosol)
   Genes: (ECEC4437_RS19610 or ECEC4437_RS09080) and (ECEC4437_RS09085 or ECEC4437_RS19605) and (ECEC4437_RS09075 or ECEC4437_RS19615)

21. Dimethyl sulfoxide reductase (Menaquinol), periplasmatic (DMSORmqpp)
   Dimethyl sulfoxide [periplasm] + Menaquinol 8 [cytosol] -> Dimethyl sulfide [periplasm] + Water [periplasm] + Menaquinone 8 [cytosol]

22. Ammonia-forming cytochrome c nitrite reductase, periplasmic (Menaquinol), periplasmatic (NO2rPmqpp)
   2 proton [periplasm] + 3 Menaquinol 8 [cytosol] + Nitrite [periplasm] -> 2 Water [periplasm] + 3 Menaquinone 8 [cytosol] + Ammonium [periplasm]

23. Nitrate reductase (Menaquinol-8), periplasmatic (NO3R2pp)
   2 proton [cytosol] + Menaquinol 8 [cytosol] + Nitrate [cytosol] -> Water [cytosol] + 2 proton [periplasm] + Menaquinone 8 [cytosol] + Nitrite [cytosol]

24. Cytochrome c nitrite reductase (NTRIR5), EC 1.7.2.2
   6 Ferricytochrome c + 2 Water + Ammonium <-> 6 Ferrocytochrome C + 8 proton + Nitrite  (cytosol)
   Genes: ECEC4437_RS01160

25. Respiratory nitrate reductase, periplasmic (Menaquinol), periplasmatic (NO3rPmqpp)
   Menaquinol 8 [cytosol] + Nitrate [periplasm] -> Water [periplasm] + Menaquinone 8 [cytosol] + Nitrite [periplasm]

26. Ammonia-forming cytochrome c nitrite reductase, periplasmic (Ubiquinol), periplasmatic (NO2rPuqpp)
   2 proton [periplasm] + Nitrite [periplasm] + 3 Ubiquinol-8 [cytosol] -> 2 Water [periplasm] + Ammonium [periplasm] + 3 Ubiquinone-8 [cytosol]

27. Trimethylamine N-oxide reductase (menaquinol 8) (TMAOR1), EC 1.6.6.9
   proton + Menaquinol 8 + Trimethylamine N-oxide -> Water + Menaquinone 8 + trimethylamine  (cytosol)
   Genes: (ECEC4437_RS09075 or ECEC4437_RS19615) and (ECEC4437_RS09085 or ECEC4437_RS19605) and (ECEC4437_RS19610 or ECEC4437_RS09080)

28. Trimethylamine N-oxide reductase menaquinol 8 (extracellular) irreversible, periplasmatic (TMAOR1epp)
   proton [periplasm] + Menaquinol 8 [cytosol] + Trimethylamine N-oxide [periplasm] -> Water [periplasm] + Menaquinone 8 [cytosol] + trimethylamine [periplasm]

29. Trimethylamine N-oxide reductase demethylmenaquinol 8 (extracellular), periplasmatic (TMAOR2epp)
   2-Demethylmenaquinol 8 [cytosol] + proton [periplasm] + Trimethylamine N-oxide [periplasm] <-> 2-Demethylmenaquinone 8 [cytosol] + Water [periplasm] + trimethylamine [periplasm]

30. Hydrogenase (Demethylmenaquinone-8: 2 protons) (HYD3), EC 1.12.99.6
   2-Demethylmenaquinone 8 + Hydrogen -> 2-Demethylmenaquinol 8  (cytosol)
   Genes: (ECEC4437_RS06780 or ECEC4437_RS18940) and (ECEC4437_RS06795 or ECEC4437_RS18935)

31. Dimethyl sulfoxide reductase (Demethylmenaquinol 8) (DMSOR2), EC 1.8.5.3
   2-Demethylmenaquinol 8 + Dimethyl sulfoxide -> 2-Demethylmenaquinone 8 + Dimethyl sulfide + Water  (cytosol)
   Genes: (ECEC4437_RS09080 or ECEC4437_RS19610) and (ECEC4437_RS19605 or ECEC4437_RS09085) and (ECEC4437_RS19615 or ECEC4437_RS09075)

32. NADH dehydrogenase (demethylmenaquinone-8 & 0 protons) (NADH9), EC 1.6.5.3
   2-Demethylmenaquinone 8 + proton + Nicotinamide adenine dinucleotide - reduced -> 2-Demethylmenaquinol 8 + Nicotinamide adenine dinucleotide  (cytosol)
   Genes: WP_001301763.1 or ECEC4437_RS17770

33. Dimethyl sulfoxide reductase (2-demethylmenaquinone), periplasmatic (DMSORdmqpp)
   2-Demethylmenaquinol 8 [cytosol] + Dimethyl sulfoxide [periplasm] -> 2-Demethylmenaquinone 8 [cytosol] + Dimethyl sulfide [periplasm] + Water [periplasm]

34. Trimethylamine N-oxide reductase (demethylmenaquinol 8) (TMAOR2), EC 1.6.6.9
   2-Demethylmenaquinol 8 + proton + Trimethylamine N-oxide -> 2-Demethylmenaquinone 8 + Water + trimethylamine  (cytosol)
   Genes: (ECEC4437_RS09080 or ECEC4437_RS19610) and (ECEC4437_RS19605 or ECEC4437_RS09085) and (ECEC4437_RS19615 or ECEC4437_RS09075)

35. NADH dehydrogenase (ubiquinone-8 ) (NADH5), EC 1.6.5.3
   proton + Nicotinamide adenine dinucleotide - reduced + Ubiquinone-8 -> Nicotinamide adenine dinucleotide + Ubiquinol-8  (cytosol)
   Genes: WP_001301763.1 or ECEC4437_RS17770

36. NADH dehydrogenase (ubiquinone-8 & 3.5 protons), periplasmatic (NADH6pp)
   4.5 proton [cytosol] + Nicotinamide adenine dinucleotide - reduced [cytosol] + Ubiquinone-8 [cytosol] -> 3.5 proton [periplasm] + Nicotinamide adenine dinucleotide [cytosol] + Ubiquinol-8 [cytosol]

37. Nitrate reductase (Ubiquinol-8), periplasmatic (NO3R1pp)
   2 proton [cytosol] + Nitrate [cytosol] + Ubiquinol-8 [cytosol] -> Water [cytosol] + 2 proton [periplasm] + Nitrite [cytosol] + Ubiquinone-8 [cytosol]

38. Respiratory nitrate reductase, periplasmic (Ubiquinol), periplasmatic (NO3rPuqpp)
   Nitrate [periplasm] + Ubiquinol-8 [cytosol] -> Water [periplasm] + Nitrite [periplasm] + Ubiquinone-8 [cytosol]

39. sn-glycerol 3-phosphate:quinone oxidoreductase (SNG3PQOR)
   Glycerol 3-phosphate + Chinone <-> Dihydroxyacetone phosphate + Hydroquinone  (cytosol)
   Genes: WP_000448121.1